Reactions with no subsystem in Staphylococcus aureus subsp aureus CIG1057
Subsystem of AGORA2 Staphylococcus aureus subsp aureus CIG1057, a genome-scale metabolic model of Staphylococcus aureus subsp aureus CIG1057, version 2.01. It holds 13 reactions and 19 genes.

reaction | equation | compartment | EC | gene rule | PMID
ATP synthase (four protons for one ATP) | ADP [cytosol] + 4 H+ [extracellular space] + phosphate [cytosol] -> ATP [cytosol] + H2O [cytosol] + 3 H+ [cytosol] | several | 3.6.3.14 | SACIG1057_RS18085 and unknown gene and SACIG1057_RS18080 and SACIG1057_RS18090 and unknown genes and SACIG1057_RS18075 and SACIG1057_RS18070 | -
cytochrome oxidase bd (ubiquinol-8: 2 protons) | 2 H+ [cytosol] + 0.5 O2 [cytosol] + Ubiquinol-8 [cytosol] -> H2O [cytosol] + 2 H+ [extracellular space] + Ubiquinone-8 [cytosol] | several | 1.10.3.14 | 931432.3.1574.peg or 931432.3.1575.peg | -
hydrogenase (ubiquinone-8: 2 protons) | Hydrogen [cytosol] + 2 H+ [cytosol] + Ubiquinone-8 [cytosol] -> 2 H+ [extracellular space] + Ubiquinol-8 [cytosol] | several | 1.12.99.6 | unknown genes and SACIG1057_RS12325 and unknown genes | -
NADH dehydrogenase (ubiquinone-8 ) | H+ + NADH + Ubiquinone-8 -> NAD+ + Ubiquinol-8 | cytosol | 1.6.5.3 | (SACIG1057_RS11635 or SACIG1057_RS11620) or SACIG1057_RS09165 | -
Nitrate reductase (Ubiquinol-8) | 2 H+ [cytosol] + Nitrate [cytosol] + Ubiquinol-8 [cytosol] -> H2O [cytosol] + 2 H+ [extracellular space] + Nitrite [cytosol] + Ubiquinone-8 [cytosol] | several | 1.7.99.4 | 931432.3.229_3.peg or 931432.3.230_4.peg or 931432.3.231_2.peg or 931432.3.232_1.peg | -
Cytochrome oxidase, proton pump (Menaquinol) | 4 H+ [cytosol] + Menaquinol 8 [cytosol] + 0.5 O2 [cytosol] -> H2O [cytosol] + 4 H+ [extracellular space] + Menaquinone 8 [cytosol] | several | 1.10.3.12 | 931432.3.1546_10.peg or 931432.3.1547_9.peg or 931432.3.1548_11.peg or 931432.3.1549_12.peg | -
NADH dehydrogenase (menaquinone-8 & 0 protons) | H+ + Menaquinone 8 + NADH -> Menaquinol 8 + NAD+ | cytosol | 1.6.5.3 | (SACIG1057_RS11620 or SACIG1057_RS11635) or SACIG1057_RS09165 | -
cytochrome oxidase bd (menaquinol-8: 2 protons) | 2 H+ [cytosol] + Menaquinol 8 [cytosol] + 0.5 O2 [cytosol] -> H2O [cytosol] + 2 H+ [extracellular space] + Menaquinone 8 [cytosol] | several | 1.10.3.12 | 931432.3.1574.peg or 931432.3.1575.peg | -
bio1 | 0.0079397 10-Formyltetrahydrofolate + 0.0079397 2-Demethylmenaquinone 8 + 0.0079397 5-Methyltetrahydrofolate + 0.0079397 acyl carrier protein + 0.0018061 Peptidoglycan polymer (n subunits) + 0.0079397 Adenosylcobalamin + 0.0018061 Anteisoheptadecanoyllipoteichoic acid (n=24), linked, unsubstituted + 0.0018061 Anteisoheptadecanoyllipoteichoic acid (n=24), linked, N-acetyl-D-glucosamine + 0.0018061 Anteisoheptadecanoyllipoteichoic acid (n=24), linked, D-alanine substituted + 0.0018061 Anteisoheptadecanoyllipoteichoic acid (n=24), linked, glucose substituted + 0.26756 L-alanine + 0.0079397 S-Adenosyl-L-methionine + 0.1934 L-arginine + 0.14833 L-asparagine + 0.14833 L-aspartate + 41.2914 ATP + 0.0079397 calcium(2+) + 0.0079397 Chloride + 0.0085871 cardiolipin (tetraoctadecanoyl, n-C18:0) + 0.0085871 cardiolipin (14-methyl-hexadecanoyl, anteiso-C17) + 0.0085871 cardiolipin (15-methyl-hexadecanoyl, iso-C17) + 0.0079397 CoA + 0.0079397 Co2+ + 0.026124 CTP + 0.0079397 Cu2+ + 0.056954 L-cysteine + 0.018035 dATP + 0.0088429 dCTP + 0.0088429 dGTP + DNA replication + 0.018035 dTTP + 0.0079397 FAD + 0.0079397 Fe2+ + 0.0079397 Fe3+ + 0.261 L-glutamine + 0.261 L-glutamate + 0.40933 Glycine + 0.0018061 glycerol teichoic acid (n=45), linked, unsubstituted + 0.0018061 glycerol teichoic acid (n=45), linked, D-ala substituted + 0.0018061 glycerol teichoic acid (n=45), linked, glucose substituted + 0.0079397 Reduced glutathione + 0.042403 GTP + 41.257 H+ + 0.081948 L-histidine + 0.0018061 Isoheptadecanoyllipoteichoic acid (n=24), linked, unsubstituted + 0.0018061 Isoheptadecanoyllipoteichoic acid (n=24), linked, N-acetyl-D-glucosamine + 0.0018061 Isoheptadecanoyllipoteichoic acid (n=24), linked, D-alanine substituted + 0.0018061 Isoheptadecanoyllipoteichoic acid (n=24), linked, glucose substituted + 0.27043 L-isoleucine + 0.0079397 potassium + 0.34746 L-leucine + 0.3237 L-lysine + 0.1135 L-methionine + 0.0079397 magnesium + 0.0079397 Mn2+ + 0.0079397 Menaquinone 8 + 0.0079397 NAD+ + 0.0079397 NADP+ + 0.0085871 phosphatidylethanolamine (dioctadecanoyl, n-C18:0) + 0.0085871 Phosphatidylethanolamine (14-methyl-hexadecanoyl, anteiso-C17) + 0.0085871 Phosphatidylethanolamine (15-methyl-hexadecanoyl, iso-C17) + 0.0085871 Phosphatidylglycerol (dioctadecanoyl, n-C18:0) + 0.0085871 Phosphatidylglycerol (14-methyl-hexadecanoyl, anteiso-C17) + 0.0085871 Phosphatidylglycerol (15-methyl-hexadecanoyl, iso-C17) + 0.17619 L-phenylalanine + 0.0079397 Protoheme + 0.16103 L-proline + Protein biosynthesis + 0.0079397 Putrescine + 0.0079397 Pyridoxal 5-phosphate + 0.0079397 Ubiquinone-8 + 0.0079397 Riboflavin + RNA transcription + 0.21675 L-serine + 0.0079397 Siroheme + 0.0079397 sulfate + 0.0079397 Spermidine + 0.0018061 Stearoyllipoteichoic acid (n=24), linked, unsubstituted + 0.0018061 Stearoyllipoteichoic acid (n=24), linked, N-acetyl-D-glucosamine + 0.0018061 Stearoyllipoteichoic acid (n=24), linked, D-alanine substituted + 0.0018061 Stearoyllipoteichoic acid (n=24), linked, glucose substituted + 0.0018061 minor teichoic acid (acetylgalactosamine glucose phosphate, n=30) + 0.001806 teichuronic acid (GlcA + GalNac, 45 repeating unit) + 0.0079397 5,6,7,8-Tetrahydrofolate + 0.0079397 Thiamine diphosphate + 0.18684 L-threonine + 0.054496 L-tryptophan + 0.11104 L-tyrosine + 0.0018061 Undecaprenyl diphosphate + 0.001806 UDP-D-glucuronate + 0.028225 UTP + 0.30772 L-valine + 0.0079397 Zinc -> 0.0072242 Peptidoglycan polymer (n-1 subunits) + 41.257 ADP + 0.0079397 apoprotein + Produced biomass + 0.0079397 Cobinamide + 0.0079397 5,6-Dimethylbenzimidazole + 45.354 H2O + 41.2491 phosphate + 0.1849 Diphosphate | cytosol | - | - | -
Nitrate reductase (Menaquinol-8) | 2 H+ [cytosol] + Menaquinol 8 [cytosol] + Nitrate [cytosol] -> H2O [cytosol] + 2 H+ [extracellular space] + Menaquinone 8 [cytosol] + Nitrite [cytosol] | several | 1.7.99.4 | 931432.3.229_3.peg or 931432.3.230_4.peg or 931432.3.231_2.peg or 931432.3.232_1.peg | -
Trimethylamine N-oxide reductase (menaquinol 8) | H+ + Menaquinol 8 + Trimethylamine N-oxide -> H2O + Menaquinone 8 + trimethylamine | cytosol | 1.6.6.9 | - | -
NADH dehydrogenase (demethylmenaquinone-8 & 0 protons) | 2-Demethylmenaquinone 8 + H+ + NADH -> 2-Demethylmenaquinol 8 + NAD+ | cytosol | 1.6.5.3 | (SACIG1057_RS11620 or SACIG1057_RS11635) or SACIG1057_RS09165 | -
Trimethylamine N-oxide reductase (demethylmenaquinol 8) | 2-Demethylmenaquinol 8 + H+ + Trimethylamine N-oxide -> 2-Demethylmenaquinone 8 + H2O + trimethylamine | cytosol | 1.6.6.9 | - | -